KBase model GCF_000493735.1: D-Alanine metabolism
Organism: Carnobacterium inhibens subsp. gilichinskyi
3 reactions and 2 genes.
The model file names no subsystems; reactions are grouped by the subsystem or pathway that their identifiers have in BiGG, VMH, KEGG or MetaCyc, so a group may be only a fragment of its pathway.

- L-Alanine <=> D-Alanine in the cytosol. alanine racemase (EC 5.1.1.1), encoded by Q783_RS00810.
- 2-Oxoglutarate + D-Alanine <=> Pyruvate + D-Glutamate in the cytosol. D-Alanine:2-oxoglutarate aminotransferase (EC 2.6.1.21), encoded by Q783_RS03140.
- ATP + 2 D-Alanine => ADP + Phosphate + H+ + Ala-Ala in the cytosol. D-AlanineD-Alanine ligase (ADP-forming) (EC 6.3.2.4), no gene assigned.

Genes: Q783_RS03140, Q783_RS00810